One subsystem of KBase model GCF_000166395.1, a genome-scale metabolic model of Leadbetterella byssophila DSM 17132: 5 reactions and 6 genes.
The model file names no subsystems; reactions are grouped by the subsystem or pathway that their identifiers have in BiGG, VMH, KEGG or MetaCyc, so a group may be only a fragment of its pathway.

1. (S)-Malate:(acceptor) oxidoreductase, EC 1.1.5.4
   FAD + H+ + L-Malate ⇌ Oxaloacetate + FADH2  (cytosol)
   Genes: LBYS_RS06380

2. phosphate:oxaloacetate carboxy-lyase (adding phosphate;phosphoenolpyruvate-forming), EC 4.1.1.31
   Phosphate + Oxaloacetate + H+ ⇌ H2O + CO2 + Phosphoenolpyruvate  (cytosol)
   Genes: LBYS_RS09990

3. (S)-lactaldehyde:NAD+ oxidoreductase, EC 1.2.1.-, 1.2.1.21, 1.2.1.22
   H2O + NAD + L-Lactaldehyde ⇌ NADH + 2 H+ + L-Lactate  (cytosol)
   Genes: LBYS_RS01215 or LBYS_RS11660

4. (S)-Lactate:ferricytochrome-c 2-oxidoreductase, EC 1.1.2.3
   2 Cytochrome c3+ + L-Lactate ⇌ Pyruvate + 2 H+ + 2 Cytochrome c2+  (cytosol)
   Genes: LBYS_RS11645

5. (S)-Malate:NADP+ oxidoreductase(oxaloacetate-decarboxylating), EC 1.1.1.40
   NADP + L-Malate → NADPH + CO2 + Pyruvate  (cytosol)
   Genes: LBYS_RS03325

Subsystem: Pyruvate metabolism